One subsystem of 997890.6 (emmamglass/ProbioticsAndWomensHealth), a genome-scale metabolic model of Bacteroides uniformis CL03T12C37: 4 reactions and 10 genes.
The model file names no subsystems; reactions are grouped by the subsystem or pathway that their identifiers have in BiGG, VMH, KEGG or MetaCyc, so a group may be only a fragment of its pathway.
Identifiers like vbc:C5Q97_20350 are KEGG genes, often of other species, which seem to stand in for this genome's matching genes.

1. 4-Carboxymuconolactone carboxy-lyase, EC 4.1.1.44
   4-Carboxymuconolactone + H+ => 3-oxoadipate-enol-lactone + CO2  (cytosol)
   Genes: vbc:C5Q97_20350 or bun:Bun01g_24930 or vbc:C5Q97_18630 or fib:A6C57_12635 or bsa:Bacsa_1222 or puv:PUV_17820

2. 2,5-Dihydro-5-oxofuran-2-acetate lyase (decyclizing), EC 5.5.1.1
   cis,cis-Muconate + H+ <=> (+)-Muconolactone  (cytosol)
   Genes: rer:RER_54220

3. 4-oxalocrotonate tautomerase, EC 5.3.2.-, 5.3.2.6
   2-Hydroxymuconate <=> 4-Oxalocrotonate  (cytosol)
   Genes: bun:Bun01g_25710

4. 3-hydroxypimeloyl-CoA:NAD+ oxidoreductase, EC 1.1.1.259
   3-Hydroxypimelyl-CoA + NAD <=> 3-Ketopimelyl-CoA + NADH + H+  (cytosol)
   Genes: alti:ALE3EI_1941 or fcf:FNFX1_1475

Genes: vbc:C5Q97_20350, bun:Bun01g_24930, vbc:C5Q97_18630, fib:A6C57_12635, bsa:Bacsa_1222, puv:PUV_17820, rer:RER_54220, bun:Bun01g_25710, alti:ALE3EI_1941, fcf:FNFX1_1475

Subsystem: Benzoate degradation